bin_38 (msysbio/microbetag): Fatty acid synthesis
Organism: an organism or community that the file does not name
4 reactions and 2 genes.
The model file names no subsystems; reactions are grouped by the subsystem or pathway that their identifiers have in BiGG, VMH, KEGG or MetaCyc, so a group may be only a fragment of its pathway.

1. Fatty acid biosynthesis (n-C14:1) (FASC141ACP)
   Dodecanoyl-ACP (n-C12:0ACP) + 2 H+ + Malonyl-[acyl-carrier protein] + NADPH => Acyl carrier protein + CO2 + H2O + NADP+ + Cis-tetradec-7-enoyl-[acyl-carrier protein] (n-C14:1)  (cytosol)
   Genes: scnpilot_p_inoc_scaffold_84_303009_303752__

2. B-ketoacyl synthetase (octadecanoate) (KAS13), EC 2.3.1.41
   Acetyl-CoA + 23 H+ + 8 Malonyl CoA + 16 NADPH => 8 CO2 + 9 CoA + 7 H2O + 16 NADP+ + Octadecanoate (n-C18:0)  (cytosol)
   Genes: scnpilot_p_inoc_scaffold_24_101377_102120__

3. B-ketoacyl synthetase (n-C18:1) (KAS17)
   Acetyl-CoA + 22 H+ + 8 Malonyl CoA + 15 NADPH => 8 CO2 + 9 CoA + 7 H2O + 15 NADP+ + Octadecenoate (n-C18:1)  (cytosol)
   Genes: scnpilot_p_inoc_scaffold_24_101377_102120__

4. B-ketoacyl synthetase (n-C16:1) (KAS7)
   Acetyl-CoA + 19 H+ + 7 Malonyl CoA + 13 NADPH => 7 CO2 + 8 CoA + 6 H2O + Hexadecenoate (n-C16:1) + 13 NADP+  (cytosol)
   Genes: scnpilot_p_inoc_scaffold_24_101377_102120__